Thiamine metabolism in Staphylococcus aureus subsp aureus COL
Subsystem of AGORA2 Staphylococcus aureus subsp aureus COL, a genome-scale metabolic model of Staphylococcus aureus subsp aureus COL, version 2.01. It holds 9 reactions and 9 genes.

- Adenylyl-[ThiS protein] + S-sulfanylcysteine-[IscS protein] + NADPH <-> AMP + HS-[IscS protein] + NADP+ + Thiocarboxy-[ThiS protein] in the cytosol. tRNA uracil 4-sulfurtransferase, encoded by 93062.4.431_21.peg.
- ATP + L-cysteine + 1-deoxy-D-xylulose 5-phosphate + L-tyrosine -> 4-Hydroxy-benzyl alcohol + 4-Methyl-5-(2-phosphoethyl)-thiazole + L-alanine + AMP + CO2 + H2O + H+ + Diphosphate in the cytosol. thiazole phosphate synthesis, encoded by unknown genes and SACOL_RS08555 and unknown gene.
- 2-Methyl-4-amino-5-hydroxymethylpyrimidine diphosphate + 4-Methyl-5-(2-phosphoethyl)-thiazole + H+ -> Diphosphate + Thiamin monophosphate in the cytosol. thiamine-phosphate diphosphorylase (EC 2.5.1.3), encoded by SACOL_RS10900.
- 2-Methyl-4-amino-5-hydroxymethylpyrimidine diphosphate + 4-Methyl-5-[2-(phosphonooxy)ethyl]-1,3-thiazole-2-carboxylate + 2 H+ <-> CO2 + Diphosphate + Thiamin monophosphate in the cytosol. Thiamine-phosphate diphosphorylase, encoded by 93062.4.2062_5.peg.
- ATP + Thiamin -> AMP + H+ + Thiamine diphosphate in the cytosol. Thiamin Pyrophosphokinase (Ec 2.7.6.2), encoded by SACOL_RS06325.
- H2O + Thiamin -> 4-Amino-5-hydroxymethyl-2-methylpyrimidine + 4-Methyl-5-(2-hydroxyethyl)-thiazole + H+ in the cytosol. thiaminase (EC 3.5.99.2), encoded by SACOL_RS10915.
- 4-Amino-5-hydroxymethyl-2-methylpyrimidine + ATP -> 4-Amino-2-methyl-5-phosphomethylpyrimidine + ADP + H+ in the cytosol. hydroxymethylpyrimidine kinase (ATP) (EC 2.7.1.49), encoded by SACOL_RS10910.
- 4-Amino-2-methyl-5-phosphomethylpyrimidine + ATP -> 2-Methyl-4-amino-5-hydroxymethylpyrimidine diphosphate + ADP in the cytosol. phosphomethylpyrimidine kinase (EC 2.7.4.7), encoded by 93062.4.2064_18.peg.
- 4-Methyl-5-(2-hydroxyethyl)-thiazole + ATP -> 4-Methyl-5-(2-phosphoethyl)-thiazole + ADP + H+ in the cytosol. hydroxyethylthiazole kinase (EC 2.7.1.50), encoded by SACOL_RS10905.

Genes: SACOL_RS10905, SACOL_RS10910, 93062.4.2064_18.peg, 93062.4.431_21.peg, SACOL_RS08555, SACOL_RS06325, SACOL_RS10915, SACOL_RS10900, 93062.4.2062_5.peg